KBase model GCF_000024725.1: Riboflavin metabolism
Organism: Nitrosococcus halophilus Nc 4
9 reactions and 6 genes.
The model file names no subsystems; reactions are grouped by the subsystem or pathway that their identifiers have in BiGG, VMH, KEGG or MetaCyc, so a group may be only a fragment of its pathway.

1. D-ribulose 5-phosphate formate-lyase (L-3,4-dihydroxybutan-2-one 4-phosphate-forming), EC 4.1.99.12
   D-Ribulose5-phosphate -> Formate + H+ + 3-4-dihydroxy-2-butanone4-phosphate  (cytosol)
   Genes: NHAL_RS13645

2. 5-amino-6-(D-ribitylamino)uracil butanedionetransferase, EC 2.5.1.78
   4--1-D-Ribitylamino-5-aminouracil + 3-4-dihydroxy-2-butanone4-phosphate <-> 2 H2O + Phosphate + H+ + 6-7-Dimethyl-8--1-D-ribityllumazine  (cytosol)
   Genes: NHAL_RS11925

3. 6,7-Dimethyl-8-(1-D-ribityl)lumazine:6,7-dimethyl-8-(1-D-ribityl)lumazine 2,3-butanediyltransferase, EC 2.5.1.9
   H+ + 2 6-7-Dimethyl-8--1-D-ribityllumazine -> Riboflavin + 4--1-D-Ribitylamino-5-aminouracil  (cytosol)
   Genes: NHAL_RS13640

4. ATP:riboflavin 5'-phosphotransferase, EC 2.7.1.26
   ATP + Riboflavin <-> ADP + FMN + H+  (cytosol)
   Genes: NHAL_RS13575

5. ATP:FMN adenylyltransferase, EC 2.7.7.2
   ATP + FMN -> PPi + FAD  (cytosol)
   Genes: NHAL_RS13575

6. GTP 7,8-8,9-dihydrolase (diphosphate-forming), EC 3.5.4.25
   3 H2O + GTP -> PPi + Formate + 3 H+ + 2,5-Diamino-6-(5'-phosphoribosylamino)-4-pyrimidineone  (cytosol)
   Genes: NHAL_RS13645

7. 2,5-Diamino-6-hydroxy-4-(5-phosphoribosylamino)-pyrimidine 2-aminohydrolase, EC 3.5.4.26
   H2O + H+ + 2,5-Diamino-6-(5'-phosphoribosylamino)-4-pyrimidineone -> NH3 + 5-Amino-6--5-phosphoribosylaminouracil  (cytosol)
   Genes: NHAL_RS10000 and NHAL_RS13635

8. 5-amino-6-(5-phosphoribitylamino)uracil:NADP+ 1'-oxidoreductase, EC 1.1.1.193
   NADP + 5-Amino-6--5-phosphoribitylaminouracil <-> NADPH + H+ + 5-Amino-6--5-phosphoribosylaminouracil  (cytosol)
   Genes: NHAL_RS10000 and NHAL_RS13635

9. pyrimidine phosphatase, EC 3.1.3.-, 3.1.3.104
   H2O + 5-Amino-6--5-phosphoribitylaminouracil -> Phosphate + 4--1-D-Ribitylamino-5-aminouracil  (cytosol)

Genes: NHAL_RS13645, NHAL_RS13575, NHAL_RS11925, NHAL_RS13640, NHAL_RS10000, NHAL_RS13635